Inorganic Ion Transport and Metabolism in Streptococcus equi subsp zooepidemicus H70
Subsystem of EMBL GEMs Streptococcus equi subsp zooepidemicus H70, a genome-scale metabolic model of Streptococcus equi subsp zooepidemicus H70. It holds 18 reactions and 10 genes.
The model file names no subsystems; reactions are grouped by the subsystem or pathway that their identifiers have in BiGG, VMH, KEGG or MetaCyc, so a group may be only a fragment of its pathway.

reaction | equation | compartment | EC | gene rule | PMID
Chloride transport out via proton antiport (2:1) (periplasm) | H+ [cytosol] + 2 Chloride [periplasm] => 2 Chloride [cytosol] + H+ [periplasm] | several | - | WP_012677906.1 or WP_012678137.1 or WP_012678140.1 | -
23dhbsz3  Fe III import | H+ [periplasm] + 2-3-dihydroxybenzoylserine trimer-Fe-III [extracellular space] => H+ [cytosol] + 2-3-dihydroxybenzoylserine trimer-Fe-III [periplasm] | several | - | - | -
23dhbsz3 Fe III transport via ABC system periplasm | ATP [cytosol] + H2O [cytosol] + 2-3-dihydroxybenzoylserine trimer-Fe-III [periplasm] => ADP [cytosol] + H+ [cytosol] + Phosphate [cytosol] + 2-3-dihydroxybenzoylserine trimer-Fe-III [cytosol] | several | - | - | -
Fe3dhbzs3 Fe III reduction and offloading | Reduced riboflavin + 2 2-3-dihydroxybenzoylserine trimer-Fe-III => 2 Fe2+ + 2 H+ + Riboflavin + 2 2-3-dihydroxybenzoylserine trimer | cytosol | - | - | -
23DHBS polymer hydrolase | H2O + 2-3-dihydroxybenzoylserine trimer => 2,3-dihydroxybenzoylserine + 2-3-dihydroxybenzoylserine dimer | cytosol | - | - | -
23DHBS polymer hydrolase | H2O + 2-3-dihydroxybenzoylserine dimer => 2 2,3-dihydroxybenzoylserine | cytosol | - | - | -
Fe-enterobactin transport via ABC system (periplasm) | ATP [cytosol] + H2O [cytosol] + Fe-enterobactin [periplasm] => ADP [cytosol] + Fe-enterobactin [cytosol] + H+ [cytosol] + Phosphate [cytosol] | several | 3.6.3.34 | - | -
Fe-enterobactin reduction (Fe(III)-unloading) | 2 Fe-enterobactin + Reduced riboflavin => 2 Enterochelin + 2 Fe2+ + 2 H+ + Riboflavin | cytosol | - | - | -
Enterochelin transport (secretion periplasm) | Enterochelin [periplasm] + H+ [periplasm] => H+ [cytosol] + Enterochelin [extracellular space] | several | - | - | -
Hydrogen sulfide oxidation | Hydrogen sulfide + 2 O2 => 2 H+ + Sulfate | cytosol | - | - | -
Potassium transport in via proton symport (periplasm) | H+ [periplasm] + Potassium [periplasm] => H+ [cytosol] + Potassium [cytosol] | several | - | WP_012678267.1 | -
Magnesium (Mg+2) ABC transporter (ubtake, periplasm) | ATP [cytosol] + H2O [cytosol] + Magnesium [periplasm] => ADP [cytosol] + H+ [cytosol] + Magnesium [cytosol] + Phosphate [cytosol] | several | 3.6.3.2 | WP_012677701.1 | -
Ammonia reversible transport (periplasm) | Ammonium [periplasm] <=> Ammonium [cytosol] | several | - | none (spontaneous) | -
Salmochelin S4 Fe III transport via ABC system periplasm | ATP [cytosol] + H2O [cytosol] + Salmochelin-S4-Fe-III [periplasm] => ADP [cytosol] + H+ [cytosol] + Phosphate [cytosol] + Salmochelin-S4-Fe-III [cytosol] | several | - | - | -
Salmochelin S4 Fe III reduction Fe III unloading | Reduced riboflavin + 2 Salmochelin-S4-Fe-III => 2 Fe2+ + 2 H+ + Riboflavin + 2 Salmochelin-S4 | cytosol | - | - | -
Salmochelin S4 transport secretion periplasm | H+ [periplasm] + Salmochelin-S4 [periplasm] => H+ [cytosol] + Salmochelin-S4 [extracellular space] | several | - | - | -
Nickle (Ni+2) ABC transporter (periplasm) | ATP [cytosol] + H2O [cytosol] + Nickel [cytosol] => ADP [cytosol] + H+ [cytosol] + Phosphate [cytosol] + Nickel [periplasm] | several | 3.6.3.24 | - | -
Nickel transport via ABC system (uptake, periplasm) | ATP [cytosol] + H2O [cytosol] + Nickel [periplasm] => ADP [cytosol] + H+ [cytosol] + Nickel [cytosol] + Phosphate [cytosol] | several | 3.6.3.24 | WP_012677562.1 and WP_012677563.1 and WP_012677564.1 and WP_012677565.1 and WP_086934954.1 | -